filtered-Reactions.tbl (DriesClose/Validation-PaRMMoSaHN): pyruvate fermentation to ethanol I
Organism: an organism or community that the file does not name
21 reactions and 8 genes.

1. Acetyl-CoA:formate C-acetyltransferase (rxn00157_c0), EC 2.3.1.54
   Pyruvate + CoA -> Formate + Acetyl-CoA  (cytosol)
   Genes: OCPOBL_10015 or OCPOBL_10050

2. acetaldehyde:NAD+ oxidoreductase (CoA-acetylating) (rxn00171_c0), EC 1.2.1.10
   NAD + CoA + Acetaldehyde <-> H+ + NADH + Acetyl-CoA  (cytosol)
   Genes: OCPOBL_06535 or OCPOBL_08295 or OCPOBL_15640

3. Ethanol:NAD+ oxidoreductase (rxn00543_c0), EC 1.1.1.1
   NAD + Ethanol <-> H+ + NADH + Acetaldehyde  (cytosol)
   Genes: OCPOBL_06535 or OCPOBL_08295 or OCPOBL_15640

4. Glycerol:NAD+ oxidoreductase (rxn00763_c0), EC 1.1.1.1
   NAD + Glycerol <-> H+ + NADH + D-Glyceraldehyde  (cytosol)
   Genes: OCPOBL_02805 or OCPOBL_03470 or OCPOBL_06535 or OCPOBL_08295 or OCPOBL_15640

5. butanal:NAD+ oxidoreductase (CoA-acylating) (rxn00869_c0), EC 1.2.1.57
   NAD + CoA + Butanal <-> H+ + NADH + Butyryl-CoA  (cytosol)
   Genes: OCPOBL_06535 or OCPOBL_08295 or OCPOBL_15640

6. Retinol:NAD+ oxidoreductase (rxn01530_c0), EC 1.1.1.1
   NAD + Retinol <-> H+ + NADH + Retinal  (cytosol)
   Genes: OCPOBL_06535 or OCPOBL_08295 or OCPOBL_15640

7. Propane-1,3-diol:NAD+ 1-oxidoreductase (rxn01710_c0), EC 1.1.1.1
   H+ + NADH + Propanal <-> NAD + Optal  (cytosol)
   Genes: OCPOBL_06535 or OCPOBL_08295 or OCPOBL_10960 or OCPOBL_15640

8. Phenylethylalcohol:NAD+ oxidoreductase (rxn01902_c0), EC 1.1.1.1
   NAD + 2-phenylethanol <-> H+ + NADH + alpha-Tolualdehyde  (cytosol)
   Genes: OCPOBL_06535 or OCPOBL_08295 or OCPOBL_15640

9. 4-Hydroxyphenylethanol:NAD+ oxidoreductase (rxn02996_c0), EC 1.1.1.1
   NAD + Tyrosol <-> H+ + NADH + 4-Hydroxyphenylacetaldehyde  (cytosol)
   Genes: OCPOBL_06535 or OCPOBL_08295 or OCPOBL_15640

10. rxn03282 (rxn03282_c0), EC 1.1.1.1
   NAD + 5beta-Cholestane-3alpha,7alpha,26-triol <-> H+ + NADH + 3alpha,7alpha-Dihydroxy-5beta-cholestan-26-al  (cytosol)
   Genes: OCPOBL_06535 or OCPOBL_08295 or OCPOBL_15640

11. 3,4-Dihydroxyphenylethyleneglycol:NAD+ oxidoreductase (rxn03333_c0), EC 1.1.1.1
   NAD + 3,4-Dihydroxyphenylethyleneglycol <-> H+ + NADH + 3,4-Dihydroxymandelaldehyde  (cytosol)
   Genes: OCPOBL_06535 or OCPOBL_08295 or OCPOBL_15640

12. 3-Methylbutanol:NAD(P) oxidoreductase (rxn03955_c0), EC 1.1.1.1
   NAD + Isoamyl alcohol <-> H+ + NADH + 3-Methylbutanal  (cytosol)
   Genes: OCPOBL_06535 or OCPOBL_08295 or OCPOBL_15640

13. 1-hydroxymethylnaphthalene:NAD+ oxidoreductase (rxn04726_c0), EC 1.1.1.1
   NAD + 1-Naphthalenemethanol <-> H+ + NADH + 1-Naphthaldehyde  (cytosol)
   Genes: OCPOBL_06535 or OCPOBL_08295 or OCPOBL_15640

14. (2-naphthyl)methanol:NAD+ oxidoreductase (rxn04736_c0), EC 1.1.1.1
   NAD + (2-Naphthyl)methanol <-> H+ + NADH + 2-Naphthaldehyde  (cytosol)
   Genes: OCPOBL_06535 or OCPOBL_08295 or OCPOBL_15640

15. propanoyl-CoA:formate C-propanoyltransferase (rxn04794_c0), EC 2.3.1.54
   CoA + 2-Oxobutyrate -> Formate + Propionyl-CoA  (cytosol)
   Genes: OCPOBL_10015 or OCPOBL_10050

16. Trichloroethanol:NAD+ oxidoreductase (rxn04908_c0), EC 1.1.1.1
   H+ + NADH + Chloral hydrate -> H2O + NAD + Trichloroethanol  (cytosol)
   Genes: OCPOBL_06535 or OCPOBL_08295 or OCPOBL_15640

17. alcophosphamide:NAD+ oxidoreductase (rxn11809_c0), EC 1.1.1.1
   H+ + NADH + Aldophosphamide <-> NAD + Alcophosphamide  (cytosol)
   Genes: OCPOBL_06535 or OCPOBL_08295 or OCPOBL_15640

18. 2-phenyl-1,3-propanediol monocarbamate:NAD+ oxidoreductase (rxn11834_c0), EC 1.1.1.1
   NAD + 2-Phenyl-1,3-propanediol monocarbamate <-> H+ + NADH + 3-Carbamoyl-2-phenylpropionaldehyde  (cytosol)
   Genes: OCPOBL_06535 or OCPOBL_08295 or OCPOBL_15640

19. 4-hydroxy-5-phenyltetrahydro-1,3-oxazin-2-one:NAD+ oxidoreductase (rxn11838_c0), EC 1.1.1.1
   NAD + 4-Hydroxy-5-phenyltetrahydro-1,3-oxazin-2-one <-> H+ + NADH + 5-Phenyl-1,3-oxazinane-2,4-dione  (cytosol)
   Genes: OCPOBL_06535 or OCPOBL_08295 or OCPOBL_15640

20. trans-3-Chloro-2-propene-1-ol:NAD+ oxidoreductase (rxn14054_c0), EC 1.1.1.1
   NAD + trans-3-Chloro-2-propene-1-ol <-> H+ + NADH + 3-Chloroallyl aldehyde  (cytosol)
   Genes: OCPOBL_06535 or OCPOBL_08295 or OCPOBL_15640

21. cis-3-Chloro-2-propene-1-ol:NAD+ oxidoreductase (rxn14089_c0), EC 1.1.1.1
   NAD + cis-3-Chloro-2-propene-1-ol <-> H+ + NADH + cis-3-Chloroallyl aldehyde  (cytosol)
   Genes: OCPOBL_06535 or OCPOBL_08295 or OCPOBL_15640